Organism: Homo sapiens
Category: Metabolite Pathway / Metabolic

Description:
A triglyceride (TG, triacylglycerol, TAG, or triacylglyceride) is an ester derived from glycerol and three fatty acids. Triglycerides are the main constituents of body fat in humans and other animals, as well as vegetable fat. They are also present in the blood to enable the bidirectional transference of adipose fat and blood glucose from the liver, and are a major component of human skin oils. (Wikipedia) De novo biosynthesis of triglycerides is also known as the phosphatidic acid pathway, and it is mainly associated with the liver and adipose tissue. All membrane-localized enzymes are coloured dark green in the image. First, dihydroxyacetone phosphate (or glycerone phosphate) from glycolysis is used by the cytosolic enzyme glycerol-3-phosphate dehydrogenase [NAD(+)] to synthesize sn-glycerol 3-phosphate. Second, the mitochondrial outer membrane enzyme glycerol-3-phosphate acyltransferase esterifies an acyl-group to the sn-1 position of sn-glycerol 3-phosphate to form 1-acyl-sn-glycerol 3-phosphate (lysophosphatidic acid or LPA). The next three steps are localized to the endoplasmic reticulum membrane. The enzyme 1-acyl-sn-glycerol-3-phosphate acyltransferase converts LPA into phosphatidic acid (1,2-diacyl-sn-glycerol 3-phosphate) by esterifying an acyl-group to the sn-2 position of the glycerol backbone. Next, magnesium-dependent phosphatidate phosphatase catalyzes the conversion of phosphatidic acid into diacylglycerol. Last, the enzyme diacylglycerol O-acyltransferase synthesizes triacylglycerol from diacylglycerol and a fatty acyl-CoA.

Steps:
1. NADH + Dihydroxyacetone phosphate + Hydrogen Ion => NAD + Glycerol 3-phosphate; catalysed by Glycerol-3-phosphate dehydrogenase [NAD(+)], cytoplasmic (GPD1)
2. Gondoyl-CoA + Glycerol 3-phosphate => Coenzyme A + LPA(20:1(11Z)/0:0); catalysed by Glycerol-3-phosphate acyltransferase 1, mitochondrial (GPAM)
3. LPA(20:1(11Z)/0:0) + Pentadecanoyl-CoA => Coenzyme A + PA(20:1(11Z)/15:0); catalysed by 1-acyl-sn-glycerol-3-phosphate acyltransferase alpha (AGPAT1)
4. Water + PA(20:1(11Z)/15:0) => Phosphate + DG(20:1(11Z)/15:0/0:0); catalysed by Phosphatidate phosphatase LPIN1 (LPIN1)
5. gamma-Linolenoyl-CoA + DG(20:1(11Z)/15:0/0:0) => Coenzyme A + TG(20:1(11Z)/15:0/18:3(6Z,9Z,12Z)); catalysed by Diacylglycerol O-acyltransferase 1 (DGAT1)

Linked pathways:
Glycolysis via Dihydroxyacetone phosphate

Proteins:
Glycerol-3-phosphate acyltransferase 1, mitochondrial (GPAM, Q9HCL2); Glycerol-3-phosphate dehydrogenase [NAD(+)], cytoplasmic (GPD1, P21695); 1-acyl-sn-glycerol-3-phosphate acyltransferase alpha (AGPAT1, Q99943); Diacylglycerol O-acyltransferase 1 (DGAT1, O75907); Phosphatidate phosphatase LPIN1 (LPIN1, Q14693)

Metabolites:
Coenzyme A; DG(20:1(11Z)/15:0/0:0); Dihydroxyacetone phosphate; Glycerol 3-phosphate; Gondoyl-CoA; Hydrogen Ion; LPA(20:1(11Z)/0:0); NAD; NADH; PA(20:1(11Z)/15:0); Pentadecanoyl-CoA; Phosphate; TG(20:1(11Z)/15:0/18:3(6Z,9Z,12Z)); Water; gamma-Linolenoyl-CoA

References:
PMID 18238778, PMID 21873652, PMID 16214399, PMID 8944226, PMID 24549054, PMID 7772607, PMID 14702039, PMID 17974005

Pathway: De Novo Triacylglycerol Biosynthesis TG(20:1(11Z)/15:0/18:3(6Z,9Z,12Z)) (SMP0022587, PW023462)